Fatty acid biosynthesis in Klebsiella pneumoniae subsp pneumoniae 1084
Subsystem of AGORA2 Klebsiella pneumoniae subsp pneumoniae 1084, a genome-scale metabolic model of Klebsiella pneumoniae subsp pneumoniae 1084, version 2.01. It holds 3 reactions and 3 genes.
Reactions are grouped by the subsystem they have in other AGORA2 strains.

1. 3-Hydroxy-OPC4-CoA :NAD+ Oxidoreductase (HOPC4OR)
   3-Hydroxy-OPC4-CoA + Nicotinamide adenine dinucleotide <=> 3-Oxo-OPC4-CoA + proton + Nicotinamide adenine dinucleotide - reduced  (cytoplasm)
   Genes: A79E_RS24955 or A79E_RS07090 or A79E_RS11260

2. 3-Hydroxy-OPC6-CoA:NAD+ Oxidoreductase (HOPC6OR)
   3-Hydroxy-OPC6-CoA + Nicotinamide adenine dinucleotide <=> 3-Oxo-OPC6-CoA + proton + Nicotinamide adenine dinucleotide - reduced  (cytoplasm)
   Genes: A79E_RS07090 or A79E_RS24955 or A79E_RS11260

3. 3-Hydroxy-OPC8-CoA:NAD+ Oxidoreductase (HOPC8OR)
   3-Hydroxy-OPC8-CoA + Nicotinamide adenine dinucleotide <=> 3-Oxo-OPC8-CoA + proton + Nicotinamide adenine dinucleotide - reduced  (cytoplasm)
   Genes: A79E_RS11260 or A79E_RS07090 or A79E_RS24955